1160721.0 (lanl/friendlyNets): Folate biosynthesis
Organism: Ruminococcus bicirculans (ex Wegman et al. 2014)
3 reactions and 2 genes.
The model file names no subsystems; reactions are grouped by the subsystem or pathway that their identifiers have in BiGG, VMH, KEGG or MetaCyc, so a group may be only a fragment of its pathway.

1. 2,5-Diaminopyrimidine nucleoside triphosphate mutase (rxn03421_c0), EC 3.5.4.16
   2,5-Diaminopyrimidine nucleoside triphosphate ⇌ 2,5-Diamino-6-(5'-triphosphoryl-3',4'-trihydroxy-2'-oxopentyl)- amino-4-oxopyrimidine  (cytosol)
   Genes: CCO05577.1

2. 7,8-dihydropteroate:L-glutamate ligase (ADP-forming) (rxn01603_c0), EC 6.3.2.12, 6.3.2.17
   Dihydropteroate + ATP + L-Glutamate → Dihydrofolate + ADP + Phosphate + H+  (cytosol)
   Genes: CCO05162.1 and CCO05162.1

3. Tetrahydrofolate:L-glutamate gamma-ligase (ADP-forming) (rxn00689_c0), EC 6.3.2.17
   ATP + L-Glutamate + Tetrahydrofolate → THF-L-glutamate + ADP + Phosphate + H+  (cytosol)
   Genes: CCO05162.1